Organism: Homo sapiens
Category: Metabolite Pathway / Metabolic

Description
A triglyceride (TG, triacylglycerol, TAG, or triacylglyceride) is an ester derived from glycerol and three fatty acids. Triglycerides are the main constituents of body fat in humans and other animals, as well as vegetable fat. They are also present in the blood to enable the bidirectional transference of adipose fat and blood glucose from the liver, and are a major component of human skin oils. (Wikipedia) De novo biosynthesis of triglycerides is also known as the phosphatidic acid pathway, and it is mainly associated with the liver and adipose tissue. All membrane-localized enzymes are coloured dark green in the image. First, dihydroxyacetone phosphate (or glycerone phosphate) from glycolysis is used by the cytosolic enzyme glycerol-3-phosphate dehydrogenase [NAD(+)] to synthesize sn-glycerol 3-phosphate. Second, the mitochondrial outer membrane enzyme glycerol-3-phosphate acyltransferase esterifies an acyl-group to the sn-1 position of sn-glycerol 3-phosphate to form 1-acyl-sn-glycerol 3-phosphate (lysophosphatidic acid or LPA). The next three steps are localized to the endoplasmic reticulum membrane. The enzyme 1-acyl-sn-glycerol-3-phosphate acyltransferase converts LPA into phosphatidic acid (1,2-diacyl-sn-glycerol 3-phosphate) by esterifying an acyl-group to the sn-2 position of the glycerol backbone. Next, magnesium-dependent phosphatidate phosphatase catalyzes the conversion of phosphatidic acid into diacylglycerol. Last, the enzyme diacylglycerol O-acyltransferase synthesizes triacylglycerol from diacylglycerol and a fatty acyl-CoA.

Reactions
1. NADH + Dihydroxyacetone phosphate + Hydrogen Ion => NAD + Glycerol 3-phosphate; catalyst: Glycerol-3-phosphate dehydrogenase [NAD(+)], cytoplasmic (GPD1)
2. Heneicosanoyl-CoA + Glycerol 3-phosphate => Coenzyme A + LPA(21:0/0:0); catalyst: Glycerol-3-phosphate acyltransferase 1, mitochondrial (GPAM)
3. Eicosanoyl-CoA + LPA(21:0/0:0) => Coenzyme A + PA(21:0/20:0); catalyst: 1-acyl-sn-glycerol-3-phosphate acyltransferase alpha (AGPAT1)
4. Water + PA(21:0/20:0) => DG(21:0/20:0/0:0) + Phosphate; catalyst: Phosphatidate phosphatase LPIN1 (LPIN1)
5. DG(21:0/20:0/0:0) + Isotridecanoyl-CoA => Coenzyme A + TG(21:0/20:0/i-13:0); catalyst: Diacylglycerol O-acyltransferase 1 (DGAT1)

Linked pathways
Glycolysis via Dihydroxyacetone phosphate

Proteins
Glycerol-3-phosphate acyltransferase 1, mitochondrial (GPAM, Q9HCL2); Glycerol-3-phosphate dehydrogenase [NAD(+)], cytoplasmic (GPD1, P21695); 1-acyl-sn-glycerol-3-phosphate acyltransferase alpha (AGPAT1, Q99943); Diacylglycerol O-acyltransferase 1 (DGAT1, O75907); Phosphatidate phosphatase LPIN1 (LPIN1, Q14693)

Metabolites
Coenzyme A; DG(21:0/20:0/0:0); Dihydroxyacetone phosphate; Eicosanoyl-CoA; Glycerol 3-phosphate; Heneicosanoyl-CoA; Hydrogen Ion; Isotridecanoyl-CoA; LPA(21:0/0:0); NAD; NADH; PA(21:0/20:0); Phosphate; TG(21:0/20:0/i-13:0); Water

References
PMID 18238778, PMID 21873652, PMID 16214399, PMID 8944226, PMID 24549054, PMID 7772607, PMID 14702039, PMID 17974005

Pathway: De Novo Triacylglycerol Biosynthesis TG(21:0/20:0/i-13:0) (SMP0035456, PW036358)